Valine, leucine, and isoleucine metabolism in Dietzia cinnamea P4
Subsystem of AGORA 1.03 Dietzia cinnamea P4, a genome-scale metabolic model of Dietzia cinnamea P4. It holds 38 reactions and 56 genes.

1. (R)-2,3-Dihydroxy-3-methylpentanoate:NADP+ oxidoreductase
   (R)-2,3-Dihydroxy-3-methylpentanoate + NADP+ <-> (R)-3-Hydroxy-3-methyl-2-oxopentanoate + H+ + NADPH  (cytosol)
   Genes: g.28335.CDS.340 or g.28335.CDS.340

2. (S)-2-Aceto-2-hydroxybutanoate isomerase
   (S)-2-Aceto-2-hydroxybutanoate <-> (R)-3-Hydroxy-3-methyl-2-oxopentanoate  (cytosol)
   Genes: g.28335.CDS.340 or g.28335.CDS.340

3. 3-hydroxyisobutyryl-CoA hydrolase, EC 3.1.2.4
   (S)-3-Hydroxyisobutyryl-CoA + H2O -> 3-hydroxy-2-methylpropanoate + CoA + H+  (cytosol)
   Genes: g.28335.CDS.119 or g.28335.CDS.119

4. 3 hydroxyisobutyrate dehydrogenase
   3-hydroxy-2-methylpropanoate + NAD+ -> 2-methyl-3-oxopropanoate + H+ + NADH  (cytosol)
   Genes: (g.28335.CDS.2888 or g.28335.CDS.2804) or (g.28335.CDS.2225 or g.28335.CDS.14 or g.28335.CDS.2937) or (g.28335.CDS.2888 or g.28335.CDS.2804)

5. methylmalonate-semialdehyde dehydrogenase, EC 1.2.1.27
   2-methyl-3-oxopropanoate + CoA + NAD+ -> CO2 + NADH + Propanoyl-CoA  (cytosol)
   Genes: g.28335.CDS.2575

6. dihydroxy-acid dehydratase (2,3-dihydroxy-3-methylbutanoate), EC 4.2.1.9
   (R)-2,3-Dihydroxy-3-methylbutanoate -> 3-methyl-2-oxobutanoate + H2O  (cytosol)
   Genes: g.28335.CDS.1710 or g.28335.CDS.452

7. 3-methyl-2-oxobutanoate synthase
   3-Carboxy-3-hydroxy-4-methylpentanoate + CoA + H+ <-> 3-methyl-2-oxobutanoate + Acetyl-CoA + H2O  (cytosol)
   Genes: g.28335.CDS.1416

8. 2-oxoisovalerate dehydrogenase (acylating; 3-methyl-2-oxobutanoate), EC 1.2.1.25
   3-methyl-2-oxobutanoate + CoA + NAD+ -> CO2 + isobutyryl-CoA(4-) + NADH  (cytosol)

9. acyl-CoA dehydrogenase (Isobutiryl-CoA), EC 1.3.99.2
   2 isobutyryl-CoA(4-) + O2 -> 2 2-Methylprop-2-enoyl-CoA + 2 H2O  (cytosol)
   Genes: g.28335.CDS.3086 or g.28335.CDS.830 or g.28335.CDS.2440 or g.28335.CDS.2968 or g.28335.CDS.1227 or g.28335.CDS.425 or g.28335.CDS.3117 or g.28335.CDS.678 or g.28335.CDS.3232 or g.28335.CDS.230 or g.28335.CDS.2729 or g.28335.CDS.2538 or g.28335.CDS.2403

10. 2-Methylpropanoyl-coa[c]:(acceptor) 2,3-oxidoreductase
   FAD + isobutyryl-CoA(4-) <-> 2-Methylprop-2-enoyl-CoA + FADH2  (cytosol)
   Genes: g.28335.CDS.3007

11. 2-methylpropanoyl-coa[c]:enzyme N6-(dihydrolipoyl)lysine
   dihydrolipoamide + isobutyryl-CoA(4-) <-> S-(2-Methylpropanoyl)-dihydrolipoamide + CoA  (cytosol)
   Genes: g.28335.CDS.1336

12. Valine Transaminase, EC 2.6.1.42, 2.6.1.6
   2-Oxoglutarate + L-valine <-> 3-methyl-2-oxobutanoate + L-glutamate(1-)  (cytosol)
   Genes: g.28335.CDS.279

13. Isoleucine Transaminase, EC 2.6.1.42
   2-Oxoglutarate + L-isoleucine <-> 3-methyl-2-oxopentanoate + L-glutamate(1-)  (cytosol)
   Genes: g.28335.CDS.279

14. 2-oxoisovalerate dehydrogenase (acylating; 3-methyl-2-oxopentanoate), EC 1.2.1, 1.2.1.25
   3-methyl-2-oxopentanoate + CoA + NAD+ -> 2-methylbutanoyl-CoA(4-) + CO2 + NADH  (cytosol)

15. (S)-2-methylbutanoyl-CoA:enzyme N6-(dihydrolipoyl)lysine S-(2-methylbutanoyl)transferase
   2-methylbutanoyl-CoA(4-) + dihydrolipoamide <-> S-(2-Methylbutanoyl)-dihydrolipoamide + CoA  (cytosol)
   Genes: g.28335.CDS.1336

16. 3-methylbutanoyl-CoA:enzyme N6-(dihydrolipoyl)lysine
   dihydrolipoamide + Isovaleryl-CoA <-> S-(2-Methylbutanoyl)-dihydrolipoamide + CoA  (cytosol)
   Genes: g.28335.CDS.1336

17. (S)-2-methylbutanoyl-coa[c]:acceptor 2,3-oxidoreductase
   2-methylbutanoyl-CoA(4-) + FAD <-> 2-methylcrotonoyl-CoA(4-) + FADH2  (cytosol)
   Genes: g.28335.CDS.3007

18. (S)-2-methylbutanoyl-CoA:oxygen 2,3-oxidoreductase, EC 1.3.99.2
   2 2-methylbutanoyl-CoA(4-) + O2 -> 2 2-methylcrotonoyl-CoA(4-) + 2 H2O  (cytosol)
   Genes: (g.28335.CDS.518 or g.28335.CDS.2045 or g.28335.CDS.2180) or (g.28335.CDS.2968 or g.28335.CDS.830 or g.28335.CDS.2440 or g.28335.CDS.1227 or g.28335.CDS.3086 or g.28335.CDS.2729 or g.28335.CDS.2538 or g.28335.CDS.230 or g.28335.CDS.3232 or g.28335.CDS.2403 or g.28335.CDS.3117 or g.28335.CDS.425 or g.28335.CDS.678)

19. Leucine Transaminase, EC 2.6.1.42, 2.6.1.6, 2.6.1.67
   2-Oxoglutarate + L-leucine <-> 4-methyl-2-oxopentanoate + L-glutamate(1-)  (cytosol)
   Genes: g.28335.CDS.279

20. 2-oxoisovalerate dehydrogenase (acylating; 4-methyl-2-oxopentaoate), EC 1.2.1, 1.2.1.25
   4-methyl-2-oxopentanoate + CoA + NAD+ <-> CO2 + Isovaleryl-CoA + NADH  (cytosol)

21. 3-Methylbutanoyl-CoA:(acceptor) 2,3-oxidoreductase
   FAD + Isovaleryl-CoA <-> 3-methylbut-2-enoyl-CoA(4-) + FADH2  (cytosol)
   Genes: (g.28335.CDS.998 or g.28335.CDS.2394 or g.28335.CDS.198) or g.28335.CDS.125

22. Methylcrotonyl-CoA carboxylase
   3-methylbut-2-enoyl-CoA(4-) + ATP + Bicarbonate <-> trans-3-methylglutaconyl-CoA(5-) + ADP + H+ + phosphate  (cytosol)
   Genes: (g.28335.CDS.741 or g.28335.CDS.2290) or (unknown gene and (g.28335.CDS.434 or g.28335.CDS.2136))

23. (S)-3-Hydroxy-3-methylglutaryl-CoA hydro-lyase
   Hydroxymethylglutaryl-CoA <-> trans-3-methylglutaconyl-CoA(5-) + H2O  (cytosol)
   Genes: g.28335.CDS.497 or g.28335.CDS.497

24. Dihydroxy-acid dehydratase (2,3-dihydroxy-3-methylpentanoate), EC 4.2.1.9
   (R)-2,3-Dihydroxy-3-methylpentanoate -> 3-methyl-2-oxopentanoate + H2O  (cytosol)
   Genes: g.28335.CDS.452 or g.28335.CDS.1710

25. 3-isopropylmalate dehydrogenase (EC 1.1.1.85)
   3-Carboxy-2-hydroxy-4-methylpentanoate + NAD+ <-> 3-Carboxy-4-methyl-2-oxopentanoate + H+ + NADH  (cytosol)
   Genes: g.28335.CDS.369 or g.28335.CDS.369

26. 2-Oxo-4-methyl-3-carboxypentanoate decarboxylation, EC 1.1.1.85
   3-Carboxy-4-methyl-2-oxopentanoate + H+ -> 4-methyl-2-oxopentanoate + CO2  (cytosol)
   Genes: g.28335.CDS.369

27. 3-isopropylmalate dehydratase, EC 4.2.1.33
   3-Carboxy-2-hydroxy-4-methylpentanoate <-> 2-Isopropylmaleate + H2O  (cytosol)
   Genes: g.28335.CDS.2716 or g.28335.CDS.2517 or (g.28335.CDS.2517 and g.28335.CDS.2716)

28. 2-isopropylmalate hydratase, EC 4.2.1.33
   2-Isopropylmaleate + H2O <-> 3-Carboxy-3-hydroxy-4-methylpentanoate  (cytosol)
   Genes: g.28335.CDS.2716 or g.28335.CDS.2517 or (g.28335.CDS.2517 and g.28335.CDS.2716)

29. ketol-acid reductoisomerase (2,3-dihydroxy-3-methylbutanoate), EC 1.1.1.383, 1.1.1.86
   (R)-2,3-Dihydroxy-3-methylbutanoate + NADP+ <-> (S)-2-Acetolactate + H+ + NADPH  (cytosol)
   Genes: g.28335.CDS.340 or g.28335.CDS.340

30. 2-Acetolactate pyruvate-lyase (carboxylating), EC 2.2.1.6
   (S)-2-Acetolactate + Thiamine diphosphate <-> Hydroxy ethyl Thiamin diphosphate + pyruvate  (cytosol)
   Genes: g.28335.CDS.613 and g.28335.CDS.557

31. (S)-2-Aceto-2-hydroxybutanoate pyruvate-lyase (carboxylating)
   2-Oxobutanoate + Hydroxy ethyl Thiamin diphosphate <-> (S)-2-Aceto-2-hydroxybutanoate + Thiamine diphosphate  (cytosol)
   Genes: g.28335.CDS.613 and g.28335.CDS.557

32. pyruvatethiamin diphosphate acetaldehydetransferase
   H+ + pyruvate + Thiamine diphosphate -> CO2 + Hydroxy ethyl Thiamin diphosphate  (cytosol)
   Genes: (g.28335.CDS.557 and g.28335.CDS.613) or g.28335.CDS.79

33. Lipoamide synthase
   S-Acetyldihydrolipoamide + Thiamine diphosphate -> Hydroxy ethyl Thiamin diphosphate + lipoamide  (cytosol)
   Genes: g.28335.CDS.79

34. (S)-2-Acetolactate isomerase
   (S)-2-Acetolactate <-> 2-Oxo-3-hydroxyisovalerate  (cytosol)
   Genes: g.28335.CDS.340

35. ketol-acid reductoisomerase (2,3-dihydroxy-3-methylbutanoate)
   (R)-2,3-Dihydroxy-3-methylbutanoate + NADP+ <-> 2-Oxo-3-hydroxyisovalerate + H+ + NADPH  (cytosol)
   Genes: g.28335.CDS.340 or g.28335.CDS.340

36. 2-Methylacetyl-CoA thiolase, EC 2.3.1.16, 2.3.1.9
   2-methylacetoacetyl-CoA(4-) + CoA -> Acetyl-CoA + Propanoyl-CoA  (cytosol)
   Genes: g.28335.CDS.789 or g.28335.CDS.117 or g.28335.CDS.2084 or g.28335.CDS.1621 or g.28335.CDS.3180 or g.28335.CDS.2494 or g.28335.CDS.2924

37. methylmalonate-semialdehyde dehydrogenase (malonic semialdehyde), EC 1.2.1, 1.2.1.18, 1.2.1.27
   CoA + 3-oxopropanoate + NAD+ -> Acetyl-CoA + CO2 + NADH  (cytosol)
   Genes: g.28335.CDS.2575

38. 3-oxoacid CoA-transferase (Succinyl-CoA: acetoacetate), EC 2.8.3.5
   acetoacetate + Succinyl-CoA -> Acetoacetyl-CoA + Succinate  (cytosol)
   Genes: (g.28335.CDS.1935 or g.28335.CDS.2334) or (g.28335.CDS.1335 or g.28335.CDS.2857)